AGORA2 Staphylococcus aureus A9781: Galactose metabolism
Organism: Staphylococcus aureus A9781
9 reactions and 8 genes.

- H2O + Lactose 6-phosphate <=> 6-Phospho-D-galactose + D-glucose in the cytosol. 6-phospho-beta-galactosidase (EC 3.2.1.85), no gene assigned.
- H2O + Lactose 6-phosphate <=> 6-Phospho-D-galactose + beta D-glucose in the cytosol. 6-phospho-beta-galactosidase (EC 3.2.1.85), encoded by SAOG_RS11525.
- 6-Phospho-D-galactose <=> D-Tagatose 6-phosphate in the cytosol. galactose-6-phosphate isomerase (EC 5.3.1.26), encoded by SAOG_RS18710 or SAOG_RS18705.
- Galactitol 1-phosphate + NAD+ <=> H+ + NADH + D-Tagatose 6-phosphate in the cytosol. Galactitol-1-phosphate dehydrogenase (EC 1.1.1.251), encoded by SAOG_RS08585.
- ATP + D-Galactose => ADP + D-galactopyranose 1-phosphate + H+ in the cytosol. Galactokinase (EC 2.7.1.6), no gene assigned.
- D-galactopyranose 1-phosphate + UDPglucose <=> D-Glucose 1-phosphate + UDP-D-galactose(2-) in the cytosol. UDPglucose-Hexose-1-Phosphate Uridylyltransferase (EC 2.7.7.12), no gene assigned.
- D-Glucose 1-phosphate + H+ + UTP <=> Diphosphate + UDPglucose in the cytosol. UTP-Glucose-1-Phosphate Uridylyltransferase (EC 2.7.7.9), encoded by SAOG_RS10280.
- UDPglucose <=> UDP-D-galactose(2-) in the cytosol. UDPglucose 4-Epimerase (EC 5.1.3.2), encoded by SAOG_RS08995 or SAOG_RS11225.
- D-Tagatose 1,6-biphosphate <=> Dihydroxyacetone phosphate + Glyceraldehyde 3-phosphate in the cytosol. Tagatose-bisphosphate aldolase (EC 4.1.2.40), encoded by SAOG_RS11540.